Benzoate degradation in Escherichia coli MP021017 11
Subsystem of AGORA2 Escherichia coli MP021017 11, a genome-scale metabolic model of Escherichia coli MP021017 11, version 2.01. It holds 3 reactions and 2 genes.

reaction | equation | compartment | EC | gene rule | PMID
3OXCOAT: 3-oxoadipyl-CoA thiolase | Coenzyme A + 3-Oxoadipyl-CoA -> Acetyl-CoA + Succinyl-CoA | cytosol | 2.3.1.174 | - | -
BZDIOLDH: 1,2-dihydrodihydroxybenzoate dehydrogenase | cis-1,2-dihydroxycyclohexa-3,5-diene-1-carboxylate + Nicotinamide adenine dinucleotide -> Catechol + Carbon dioxide + proton + Nicotinamide adenine dinucleotide - reduced | cytosol | 1.3.1.25 | WP_000347657.1 | -
BZLFCL: benzoylformate carboxy-lyase | Benzoylformate + proton <-> Benzaldehyde + Carbon dioxide | cytosol | - | ECMP02101711_RS13610 | -